purine nucleobases degradation II (anaerobic) in Roseicyclus elongatus
Subsystem of Roseibacterium-elongatum (paromita98/RECONSTRUCTION-OF-GENOME-SCALE-METABOLIC-MODEL), a genome-scale metabolic model of Roseicyclus elongatus. It holds 19 reactions and 5 genes.

- ATP + Acetate <=> ADP + Acetylphosphate in the cytosol. ATP:acetate phosphotransferase (EC 2.7.2.15, 2.7.2.1), no gene assigned.
- Phosphate + Acetyl-CoA <=> CoA + Acetylphosphate in the cytosol. acetyl-CoA:phosphate acetyltransferase (EC 2.3.1.8), no gene assigned.
- NADP + 5-10-Methylenetetrahydrofolate <=> NADPH + 5-10-Methenyltetrahydrofolate in the cytosol. 5,10-methylenetetrahydrofolate:NADP+ oxidoreductase (EC 1.5.1.5), encoded by NZ_CP004372_1_3436709_3435984.
- H2O + 5-10-Methenyltetrahydrofolate <=> H+ + 10-Formyltetrahydrofolate in the cytosol. 5,10-Methenyltetrahydrofolate 5-hydrolase(decyclizing) (EC 3.5.4.9), encoded by NZ_CP004372_1_3436709_3435984.
- H2O + 10-Formyltetrahydrofolate => H+ + Formate + Tetrahydrofolate in the cytosol. 10-Formyltetrahydrofolate amidohydrolase (EC 3.5.1.10), encoded by NZ_CP004372_1_3435705_3434878.
- H2O + Glycine + 5-10-Methylenetetrahydrofolate <=> L-Serine + Tetrahydrofolate in the cytosol. 5,10-Methylenetetrahydrofolate:glycine hydroxymethyltransferase (EC 2.1.2.1), encoded by NZ_CP004372_1_3521894_3523150.
- L-Serine => Pyruvate + NH3 in the cytosol. L-serine ammonia-lyase (EC 4.3.1.17, 4.2.1.13), no gene assigned.
- H+ + CO2 + Acetyl-CoA + 2 Reducedferredoxin <=> Pyruvate + CoA + 2 Oxidizedferredoxin in the cytosol. pyruvate ferredoxin oxidoreductase (EC 1.2.7.1, 1.2.7.2), no gene assigned.
- 2 H+ + Pyruvate + CoA + FMN => CO2 + Acetyl-CoA + FMNH2 in the cytosol. PDH2 (EC 1.2.7.1, 1.2.7.2), no gene assigned.
- CoA + 2-Oxobutyrate + 2 Oxidizedferredoxin => H+ + CO2 + Propionyl-CoA + 2 Reducedferredoxin in the cytosol. 2-oxobutanoate:ferredoxin 2-oxidoreductase (CoA-propionylating) (EC 1.2.7.1, 1.2.7.2), no gene assigned.
- L-Serine <=> H2O + Dehydroalanine in the cytosol. L-Serine hydro-lyase (deaminating) (EC 4.3.1.17, 4.2.1.13), no gene assigned.
- H2O + Dehydroalanine => Pyruvate + NH3 in the cytosol. 2-Aminoacrylate aminohydrolase (EC 4.3.1.17, 4.2.1.13), no gene assigned.
- L-Serine + H4MPT => H2O + Glycine + 5,10-Methylenetetrahydromethanopterin in the cytosol. 5,10-methylenetetrahydromethanopterin:glycine hydroxymethyltransferase (EC 2.1.2.1), encoded by NZ_CP004372_1_3521894_3523150.
- Glycine + 5-Formiminotetrahydrofolate <=> Tetrahydrofolate + Formiminoglycine in the cytosol. 5-Formiminotetrahydrofolate:glycine N-formiminotransferase (EC 2.1.2.4), no gene assigned.
- H2O + H+ + Guanine => NH3 + XAN in the cytosol. Guanine aminohydrolase (EC 3.5.4.3), encoded by NZ_CP004372_1_3257635_3258873.
- H2O + NAD + HYXN <=> H+ + NADH + XAN in the cytosol. hypoxanthine:NAD+ oxidoreductase (EC 1.17.1.4, 1.1.1.204), encoded by NZ_CP004372_1_2425904_2428234.
- H2O + NAD + XAN <=> H+ + NADH + Urate in the cytosol. xanthine:NAD+ oxidoreductase (EC 1.17.1.4, 1.1.1.204), encoded by NZ_CP004372_1_2425904_2428234.
- 2 H+ + 5-Formiminotetrahydrofolate => NH3 + 5-10-Methenyltetrahydrofolate in the cytosol. 5-Formiminotetrahydrofolate ammonia-lyase (cyclizing) (EC 4.3.1.4), no gene assigned.
- H2O + Aminoimidazole <=> H+ + NH3 + Imidazolone in the cytosol. 4-aminoimidazole aminohydrolase (EC 3.5.4.8), no gene assigned.